# Novobiocin biosynthesis - Pseudomonas aeruginosa YL84
KEGG pathway paeg00401
Organism: Pseudomonas aeruginosa YL84 (Prokaryotes > Bacteria > other Gammaproteobacteria > Pseudomonas)
Projected from a reference pathway through KEGG orthologs, so not all of it need apply to this organism.
Class: Metabolism > Biosynthesis of other secondary metabolites

Reactions
- L-Tyrosine <=> 3-(4-Hydroxyphenyl)pyruvate. L-Tyrosine + 2-Oxoglutarate <=> 3-(4-Hydroxyphenyl)pyruvate + L-Glutamate (R00734, EC 2.6.1.1, 2.6.1.57, 2.6.1.9). Catalysed by aspartate aminotransferase: AI22_11850; histidinol-phosphate aminotransferase: AI22_24320, AI22_20935, AI22_09915; aromatic-amino-acid transaminase: AI22_24215.
- Prephenate => 3-(4-Hydroxyphenyl)pyruvate. Prephenate + NAD+ <=> 3-(4-Hydroxyphenyl)pyruvate + CO2 + NADH + H+ (R01728, EC 1.3.1.12). Catalysed by cyclohexadieny/prephenate dehydrogenase / 3-phosphoshikimate 1-carboxyvinyltransferase: AI22_24315.
